# Cardiolipin Biosynthesis CL(15:0/15:1(11Z)/18:1(11Z)/20:1(13Z)) (SMP0010721, PW011579)

Organism: Saccharomyces cerevisiae
Category: Metabolite Pathway / Metabolic

## Description
The biosynthesis of cardiolipin (CL) begins in the endoplasmic reticulum. Glycerone phosphate interacts with an NADPH resulting in the release of NADP and glycerol 3-phosphate. Glycerol 3-phosphate reacts with glycerol-3-phosphate O-acyltransferase resulting in the release of 1-acyl-sn-glycerol 3-phosphate (lysophosphatidic acid or LysoPA). The resulting compound reacts with an acyl-CoA via lysophosphatidate acyltransferase, resulting in the release of a phosphatidic acid (PA or 1,2-diacyl-sn-glycerol 3-phosphate). Phosphatidic acid is transported to the mitochondrial outer membrane. Once in, it gets transported into the mitochondrial inner membrane. The phosphatidic acid reacts with cytidine triphosphate through a phosphatidate cytidyltransferase resulting in the release of a CDP-diacylglycerol (CDP-DG). The resulting compound reacts with a glycerol 3-phosphate through a CDP-diacylglycerol-glycerol-3-phosphate 3-phosphatidyltransferase resulting in the release of cytidine monophosphate and phosphatidylglycerophosphate (PGP). PGP reacts with phosphatidylglycerophosphatase GEP4 resulting in the release of phosphatidylglycerol (PG). PG reacts with a CDP-DG through a cardiolipin synthase resulting in the release of CL and cytidine monophosphate. Cardiolipin remodelling begins with the removal of an acyl chain to form 1-monolysocardiolipin (1-MLCL) via the lipase Cld1p. This is followed by the enzyme Taz1p transferring an acyl chain from a phospholipid (e.g. phosphatidylcholine) to reform cardiolipin.

## Steps
1. Hydrogen Ion + Glycerone phosphate + NADPH => NADP + Glycerol 3-phosphate
2. (2E)-Hexadecenoyl-CoA + Glycerol 3-phosphate => Coenzyme A + 1-palmitoylglycerol 3-phosphate; catalysed by Glycerol-3-phosphate O-acyltransferase (GPT2, SCT1)
3. Palmityl-CoA + 1-palmitoylglycerol 3-phosphate => Coenzyme A + PA(15:0/15:1(11Z)); catalysed by oleoyl-CoA: lysophosphatidate acyltransferase (LOA1, ALE1, TGL4, SLC1, TGL5)
4. Transport: PA(15:0/15:1(11Z)) [Mitochondrial Outer Membrane] => PA(15:0/15:1(11Z)) [Inner Membrane]; transporter: Ups1/Mdm35p heterodimer (UPS1, MDM35)
5. Transport: PA(15:0/15:1(11Z)) [Endoplasmic Reticulum] => PA(15:0/15:1(11Z)) [Mitochondrial Outer Membrane]; transporter: ERMES COMPLEX (MMM1, MDM12, MDM10, MDM34)
6. PA(15:0/15:1(11Z)) + Cytidine triphosphate + Hydrogen Ion => CDP-DG(15:0/15:1(11Z)) + Pyrophosphate; catalysed by Phosphatidate cytidylyltransferase (CDS1, TAM41); EC 2.7.7.41
7. CDP-DG(15:0/15:1(11Z)) + Glycerol 3-phosphate => Cytidine monophosphate + Hydrogen Ion + PGP(15:0/15:1(11Z)); catalysed by CDP-diacylglycerol--glycerol-3-phosphate 3-phosphatidyltransferase (PGS1); EC 2.7.8.5
8. Water + PGP(15:0/15:1(11Z)) => PG(15:0/15:1(11Z)) + Phosphate; catalysed by Phosphatidylglycerophosphatase GEP4, mitochondrial (GEP4); EC 3.1.3.27
9. PG(15:0/15:1(11Z)) + CDP-DG(18:1(11Z)/20:1(13Z)) => Cytidine monophosphate + CL(15:0/15:1(11Z)/18:1(11Z)/20:1(13Z)) + Hydrogen Ion; catalysed by Cardiolipin synthase (CMP-forming) (CRD1); EC 2.7.8.41
10. CL(15:0/15:1(11Z)/18:1(11Z)/20:1(13Z)) => CL(15:0/15:1(11Z)/18:1(11Z)/20:1(13Z)) (the change is not specified)
11. CL(15:0/15:1(11Z)/18:1(11Z)/20:1(13Z)) => 1-MLCL(0:0/16:0/16:0/16:0); catalysed by lipase Cldp1 (CENPK1137D_3078)
12. 1-MLCL(0:0/16:0/16:0/16:0) => 2-MLCL(16:0/16:0/16:0/0:0)
13. 2-MLCL(16:0/16:0/16:0/0:0) => 2-MLCL(16:0/16:0/16:0/0:0) (the change is not specified)
14. 2-MLCL(16:0/16:0/16:0/0:0) => CL(15:0/15:1(11Z)/18:1(11Z)/20:1(13Z)); catalysed by transacylase Taz1p (CENPK1137D_1833)

## Proteins
Glycerol-3-phosphate O-acyltransferase 2 (GPT2, P36148); Glycerol-3-phosphate O-acyltransferase 1 (SCT1, P32784); acyl-CoA:lyso-phospholipid acyltransferase (ALE1, Q08548); Probable 1-acyl-sn-glycerol-3-phosphate acyltransferase (SLC1, P33333); Lipase 4 (TGL4, P36165); Lysophosphatidic acid:oleoyl-CoA acyltransferase 1 (LOA1, Q06508); Lipase 5 (TGL5, Q12043); CDP-diacylglycerol--glycerol-3-phosphate 3-phosphatidyltransferase (PGS1, P25578); Phosphatidate cytidylyltransferase, mitochondrial (TAM41, P53230); Phosphatidylglycerophosphatase GEP4, mitochondrial (GEP4, P38812); Protein UPS1, mitochondrial (UPS1, Q05776); Mitochondrial distribution and morphology protein 34 (MDM34, P53083); Phosphatidate cytidylyltransferase (CDS1, P38221); Mitochondrial distribution and morphology protein 35 (MDM35, O60200); Maintenance of mitochondrial morphology protein 1 (MMM1, P41800); Mitochondrial distribution and morphology protein 10 (MDM10, P18409); Mitochondrial distribution and morphology protein 12 (MDM12, Q92328); Cardiolipin synthase (CMP-forming) (CRD1, Q07560); lipase Cldp1 (CENPK1137D_3078, N1P9W4); transacylase Taz1p (CENPK1137D_1833, N1NWI7)

## Metabolites
(2E)-Hexadecenoyl-CoA; 1-MLCL(0:0/16:0/16:0/16:0); 1-palmitoylglycerol 3-phosphate; 2-MLCL(16:0/16:0/16:0/0:0); CDP-DG(15:0/15:1(11Z)); CDP-DG(18:1(11Z)/20:1(13Z)); CL(15:0/15:1(11Z)/18:1(11Z)/20:1(13Z)); Coenzyme A; Cytidine monophosphate; Cytidine triphosphate; Glycerol 3-phosphate; Glycerone phosphate; Hydrogen Ion; NADP; NADPH; PA(15:0/15:1(11Z)); PG(15:0/15:1(11Z)); PGP(15:0/15:1(11Z)); Palmityl-CoA; Phosphate; Pyrophosphate; Water

## References
PMID 8196651, PMID 7961476, PMID 15210723, PMID 7476212, PMID 8789261, PMID 9169874, PMID 11544256, PMID 8196765, PMID 24374639, PMID 7608137, PMID 1332308, PMID 8972579, PMID 8203164